Cardiolipin Biosynthesis CL(20:5(5Z,8Z,11Z,14Z,17Z)/14:0/22:6(4Z,7Z,10Z,13Z,16Z,19Z)/20:4(5Z,8Z,11Z,14Z)) (SMP0229539)

Organism: Homo sapiens
Category: Metabolite Pathway / Metabolic

Summary
Cardiolipin (CL) is an important component of the inner mitochondrial membrane where it constitutes about 20% of the total lipid composition. It is essential for the optimal function of numerous enzymes that are involved in mitochondrial energy metabolism (Wikipedia). Cardiolipin biosynthesis occurs mainly in the mitochondria, but there also exists an alternative synthesis route for CDP-diacylglycerol that takes place in the endoplasmic reticulum. This second route may supplement this pathway. All membrane-localized enzymes are coloured dark green in the image. First, dihydroxyacetone phosphate (or glycerone phosphate) from glycolysis is used by the cytosolic enzyme glycerol-3-phosphate dehydrogenase [NAD(+)] to synthesize sn-glycerol 3-phosphate. Second, the mitochondrial outer membrane enzyme glycerol-3-phosphate acyltransferase esterifies an acyl-group to the sn-1 position of sn-glycerol 3-phosphate to form 1-acyl-sn-glycerol 3-phosphate (lysophosphatidic acid or LPA). Third, the enzyme 1-acyl-sn-glycerol-3-phosphate acyltransferase converts LPA into phosphatidic acid (PA or 1,2-diacyl-sn-glycerol 3-phosphate) by esterifying an acyl-group to the sn-2 position of the glycerol backbone. PA is then transferred to the inner mitochondrial membrane to continue cardiolipin synthesis. Fourth, magnesium-dependent phosphatidate cytidylyltransferase catalyzes the conversion of PA into CDP-diacylglycerol. Fifth, CDP-diacylglycerol--glycerol-3-phosphate 3-phosphatidyltransferase synthesizes phosphatidylglycerophosphate (PGP). Sixth, phosphatidylglycerophosphatase and protein-tyrosine phosphatase dephosphorylates PGP to form phosphatidylglycerol (PG). Last, cardiolipin synthase catalyzes the synthesis of cardiolipin by transferring a phosphatidyl group from a second CDP-diacylglycerol to PG. It requires a divalent metal cation cofactor.

Reactions among these elements
1. Dihydroxyacetone phosphate + NADH => Glycerol 3-phosphate + NAD; enzyme: Glycerol-3-phosphate dehydrogenase [NAD(+)], cytoplasmic (GPD1)
2. Eicosapentaenoyl-CoA + Glycerol 3-phosphate => Coenzyme A + LysoPA(20:5(5Z,8Z,11Z,14Z,17Z)/0:0); enzyme: Glycerol-3-phosphate acyltransferase (GPAM)

Proteins
Glycerol-3-phosphate dehydrogenase [NAD(+)], cytoplasmic (GPD1, P21695); 1-Acyl-sn-glycerol-3-phosphate acyltransferase epsilon (AGPAT5, Q9NUQ2); Phosphatidate cytidylyltransferase 2 (CDS2, O95674); CDP-diacylglycerol--glycerol-3-phosphate 3-phosphatidyltransferase, mitochondrial (PGS1, Q32NB8); Phosphatidylglycerophosphatase and protein-tyrosine phosphatase 1 (PTPMT1, Q8WUK0); Cardiolipin synthase (CRLS1, Q9UJA2); Glycerol-3-phosphate acyltransferase

Genes in the diagram
GPAM

Metabolites
CDP-DG(22:6(4Z,7Z,10Z,13Z,16Z,19Z)/20:4(5Z,8Z,11Z,14Z)); Coenzyme A; Cytidine monophosphate; Cytidine triphosphate; Dihydroxyacetone phosphate; Eicosapentaenoyl-CoA; Glycerol 3-phosphate; Hydrogen Ion; LysoPA(20:5(5Z,8Z,11Z,14Z,17Z)/0:0); NAD; NADH; PA(20:5(5Z,8Z,11Z,14Z,17Z)/14:0); PG(16:0/16:0); Phosphate; Pyrophosphate; Tetradecanoyl-CoA ; Water

References
PMID 16678169, PMID 21173190, PMID 22409430, PMID 16460752, PMID 24549054, PMID 7772607, PMID 14702039, PMID 17974005